Nitrogen metabolism in an organism or community that the file does not name
Subsystem of HOT1A3_RAST_annotation_nogap_model_SEED_model (wosnat/HOT1A3-model), a genome-scale metabolic model of an organism or community that the file does not name. It holds 5 reactions and 5 genes.
The model file names no subsystems; reactions are grouped by the subsystem or pathway that their identifiers have in BiGG, VMH, KEGG or MetaCyc, so a group may be only a fragment of its pathway.

1. ammonium-hydroxide:NADP+ oxidoreductase (rxn00568_c0), EC 1.6.6.-, 1.7.1.15, 1.7.1.4
   3 NADH + 5 H+ + Nitrite -> 2 H2O + 3 NAD + NH3  (cytosol_0)
   Genes: ACZ81_RS03110 or ACZ81_RS03120 or ACZ81_RS03115

2. carbonate hydro lyase carbon dioxide forming (rxn00102_c0), EC 4.2.1.1
   H+ + H2CO3 <-> H2O + CO2  (cytosol_0)
   Genes: ACZ81_RS05345

3. Nitrite reductase NADPH (rxn00569_c0), EC 1.7.1.4
   3 NADPH + 5 H+ + Nitrite -> 2 H2O + 3 NADP + NH3  (cytosol_0)
   Genes: ACZ81_RS03110 or ACZ81_RS03115

4. Cyanate C-N-lyase (rxn02529_c0), EC 4.2.1.104
   H+ + H2CO3 + Cyanate <-> CO2 + Carbamate  (cytosol_0)
   Genes: ACZ81_RS07385

5. carbamate hydro-lyase (rxn05064_c0), EC 3.5.1.110, 4.2.1.104
   2 H+ + Carbamate -> CO2 + NH3  (cytosol_0)
   Genes: ACZ81_RS07385

Genes: ACZ81_RS03110, ACZ81_RS03120, ACZ81_RS03115, ACZ81_RS05345, ACZ81_RS07385